A KEGG organism pathway
Organism: Thermobispora bispora (Prokaryotes > Bacteria > Actinomycetota > Thermobispora) (part 3 of 7)
Derived from the reference map by orthology, which does not show that the pathway is active here.

## Reaction sequence 40
1. Uroporphyrinogen III <=> Precorrin 2. Reaction R03194 (Tbis_2561, Tbis_0263), as in step 6 of reaction sequence 11.
2. Precorrin 2 <=> Precorrin 3A. S-Adenosyl-L-methionine + Precorrin 2 <=> S-Adenosyl-L-homocysteine + Precorrin 3A + H+ (R03948, EC 2.1.1.130). Catalysed by precorrin-2 C20-methyltransferase / precorrin-3B C17-methyltransferase: Tbis_2496.
3. Precorrin 3A <=> Precorrin 3B. Precorrin 3A + Oxygen + NADH + H+ <=> Precorrin 3B + NAD+ + H2O (R05217, EC 1.14.13.83). Catalysed by precorrin-3B synthase: Tbis_2494.
4. Precorrin 3B <=> Precorrin 4. S-Adenosyl-L-methionine + Precorrin 3B <=> S-Adenosyl-L-homocysteine + Precorrin 4 (R05180, EC 2.1.1.131). Catalysed by precorrin-2 C20-methyltransferase / precorrin-3B C17-methyltransferase: Tbis_2496.
5. Precorrin 4 <=> Precorrin 5. S-Adenosyl-L-methionine + Precorrin 4 <=> S-Adenosyl-L-homocysteine + Precorrin 5 (R05181, EC 2.1.1.133). Catalysed by precorrin-4/cobalt-precorrin-4 C11-methyltransferase: Tbis_2501.
6. Precorrin 5 <=> Precorrin 6X. Precorrin 6X + Acetate + S-Adenosyl-L-homocysteine <=> Precorrin 5 + S-Adenosyl-L-methionine + H2O (R05219, EC 2.1.1.152). Catalysed by precorrin-6A synthase: Tbis_2504.
7. Precorrin 6X <=> Precorrin 6Y. Precorrin 6Y + NADP+ <=> Precorrin 6X + NADPH + H+ (R05150, EC 1.3.1.54). Catalysed by precorrin-6A/cobalt-precorrin-6A reductase: Tbis_2500.
8. Precorrin 6Y <=> Precorrin 8X. 2 S-Adenosyl-L-methionine + Precorrin 6Y <=> 2 S-Adenosyl-L-homocysteine + Precorrin 8X + CO2 (R05149, EC 2.1.1.132). Catalysed by precorrin-6B C5,15-methyltransferase / cobalt-precorrin-6B C5,C15-methyltransferase: Tbis_2502.
9. Precorrin 8X <=> Hydrogenobyrinate (R05177, EC 5.4.99.61). Catalysed by precorrin-8X/cobalt-precorrin-8 methylmutase: Tbis_2493.
10. Hydrogenobyrinate <=> Hydrogenobyrinate a,c diamide. Hydrogenobyrinate + 2 L-Glutamine + 2 ATP + 2 H2O <=> Hydrogenobyrinate a,c diamide + 2 Orthophosphate + 2 L-Glutamate + 2 ADP (R05224, EC 6.3.5.9). Catalysed by cobyrinic acid a,c-diamide synthase: Tbis_2491, Tbis_3370.
11. Hydrogenobyrinate a,c diamide <=> Cob(II)yrinate a,c diamide. Hydrogenobyrinate a,c diamide + Cobalt ion + ATP + H2O <=> Cob(II)yrinate a,c diamide + Orthophosphate + ADP + H+ (R05227, EC 6.6.1.2). Catalysed by cobaltochelatase CobN: Tbis_2495.

## Reaction sequence 41 (genes listed for only part of it)
1. GTP <=> Formamidopyrimidine nucleoside triphosphate. GTP + H2O <=> Formamidopyrimidine nucleoside triphosphate (R00428, EC 3.5.4.16). Catalysed by GTP cyclohydrolase IA: Tbis_3446.
2. Formamidopyrimidine nucleoside triphosphate <=> 2,5-Diaminopyrimidine nucleoside triphosphate. Formamidopyrimidine nucleoside triphosphate + H2O <=> 2,5-Diaminopyrimidine nucleoside triphosphate + Formate (R05046, EC 3.5.4.16). Catalysed by GTP cyclohydrolase IA: Tbis_3446.
3. 2,5-Diaminopyrimidine nucleoside triphosphate <=> 2,5-Diamino-6-(5'-triphosphoryl-3',4'-trihydroxy-2'-oxopentyl)-amino-4-oxopyrimidine (R05048, EC 3.5.4.16). Catalysed by GTP cyclohydrolase IA: Tbis_3446.
4. 2,5-Diamino-6-(5'-triphosphoryl-3',4'-trihydroxy-2'-oxopentyl)-amino-4-oxopyrimidine <=> 7,8-Dihydroneopterin 3'-triphosphate. 7,8-Dihydroneopterin 3'-triphosphate + H2O <=> 2,5-Diamino-6-(5'-triphosphoryl-3',4'-trihydroxy-2'-oxopentyl)-amino-4-oxopyrimidine (R04639, EC 3.5.4.16). Catalysed by GTP cyclohydrolase IA: Tbis_3446.
5. 7,8-Dihydroneopterin 3'-triphosphate <=> Dihydroneopterin phosphate. Reaction R04638. No gene is listed for this step.
6. Dihydroneopterin phosphate <=> 7,8-Dihydroneopterin. Reaction R04621. No gene is listed for this step.
* Alternative to steps 5-6: 7,8-Dihydroneopterin 3'-triphosphate <=> 7,8-Dihydroneopterin. 7,8-Dihydroneopterin 3'-triphosphate + 3 H2O <=> 7,8-Dihydroneopterin + 3 Orthophosphate (R04620, EC 3.1.3.1). Catalysed by alkaline phosphatase D: Tbis_1910.
7. 7,8-Dihydroneopterin <=> 6-(Hydroxymethyl)-7,8-dihydropterin. 7,8-Dihydroneopterin <=> Glycolaldehyde + 6-(Hydroxymethyl)-7,8-dihydropterin (R03504, EC 4.1.2.25). Catalysed by 7,8-dihydroneopterin aldolase/epimerase/oxygenase: Tbis_3443.
8. 6-(Hydroxymethyl)-7,8-dihydropterin <=> 6-Hydroxymethyl-7,8-dihydropterin diphosphate. ATP + 6-(Hydroxymethyl)-7,8-dihydropterin <=> AMP + 6-Hydroxymethyl-7,8-dihydropterin diphosphate (R03503, EC 2.7.6.3). Catalysed by 2-amino-4-hydroxy-6-hydroxymethyldihydropteridine diphosphokinase: Tbis_3442.
9. From the product of step 7: 6-(Hydroxymethyl)-7,8-dihydropterin <=> Dihydropteroate. 6-(Hydroxymethyl)-7,8-dihydropterin + 4-Aminobenzoate <=> Dihydropteroate + H2O (R03066, EC 2.5.1.15). Catalysed by dihydropteroate synthase: Tbis_1874, Tbis_3445.
10. From the product of step 8: 6-Hydroxymethyl-7,8-dihydropterin diphosphate <=> Dihydropteroate. 6-Hydroxymethyl-7,8-dihydropterin diphosphate + 4-Aminobenzoate <=> Diphosphate + Dihydropteroate (R03067, EC 2.5.1.15). Catalysed by dihydropteroate synthase: Tbis_1874, Tbis_3445.
11. Dihydropteroate <=> Dihydrofolate. ATP + Dihydropteroate + L-Glutamate <=> ADP + Orthophosphate + Dihydrofolate (R02237, EC 6.3.2.12, 6.3.2.17). Catalysed by dihydrofolate synthase / folylpolyglutamate synthase: Tbis_2472.
12. Dihydrofolate <=> Tetrahydrofolate. Reaction R00936 or R00939. No gene is listed for this step.

## Reaction sequence 42 (genes listed for only part of it)
1. L-Glutamate <=> L-Glutamyl-tRNA(Glu). tRNA(Glu) + L-Glutamate + ATP <=> L-Glutamyl-tRNA(Glu) + Diphosphate + AMP (R05578, EC 6.1.1.17). Catalysed by glutamyl-tRNA synthetase: Tbis_2805.
2. L-Glutamyl-tRNA(Glu) <=> (S)-4-Amino-5-oxopentanoate. Reaction R04109 (Tbis_0261), as in step 1 of reaction sequence 10.
3. (S)-4-Amino-5-oxopentanoate <=> 5-Aminolevulinate. Reaction R02272 (Tbis_0266), as in step 2 of reaction sequence 10.
4. 5-Aminolevulinate <=> Porphobilinogen. Reaction R00036 (Tbis_0264), as in step 3 of reaction sequence 10.
5. Porphobilinogen <=> Hydroxymethylbilane. Reaction R00084 (Tbis_0262), as in step 4 of reaction sequence 10.
6. Hydroxymethylbilane <=> Uroporphyrinogen III. Reaction R03165 (Tbis_0263), as in step 5 of reaction sequence 10.
7. Uroporphyrinogen III <=> Coproporphyrinogen III. Reaction R03197 (Tbis_2264), as in step 6 of reaction sequence 10.
8. Coproporphyrinogen III <=> Protoporphyrinogen IX. Reaction R03220 or R06895. No gene is listed for this step.
9. Protoporphyrinogen IX <=> Protoporphyrin. Protoporphyrinogen IX + 3 Oxygen <=> Protoporphyrin + 3 Hydrogen peroxide (R03222, EC 1.3.3.4). Catalysed by protoporphyrinogen/coproporphyrinogen III oxidase: Tbis_2262.
10. Protoporphyrin <=> Heme. Protoporphyrin + Fe2+ <=> Heme + 2 H+ (R00310, EC 4.98.1.1). Catalysed by protoporphyrin/coproporphyrin ferrochelatase: Tbis_2301.

## Reaction sequence 43 (genes listed for only part of it)
1. GTP <=> 2,5-Diamino-6-(5-phospho-D-ribosylamino)pyrimidin-4(3H)-one. GTP + 4 H2O <=> Formate + 2,5-Diamino-6-(5-phospho-D-ribosylamino)pyrimidin-4(3H)-one + 2 Orthophosphate (R00425, EC 3.5.4.25). Catalysed by 3,4-dihydroxy 2-butanone 4-phosphate synthase / GTP cyclohydrolase II: Tbis_1374.
2. 2,5-Diamino-6-(5-phospho-D-ribosylamino)pyrimidin-4(3H)-one <=> 5-Amino-6-(5'-phosphoribosylamino)uracil. 2,5-Diamino-6-(5-phospho-D-ribosylamino)pyrimidin-4(3H)-one + H2O <=> 5-Amino-6-(5'-phosphoribosylamino)uracil + Ammonia (R03459, EC 3.5.4.26). Catalysed by diaminohydroxyphosphoribosylaminopyrimidine deaminase / 5-amino-6-(5-phosphoribosylamino)uracil reductase: Tbis_1371.
3. 5-Amino-6-(5'-phosphoribosylamino)uracil <=> 5-Amino-6-(5'-phospho-D-ribitylamino)uracil. 5-Amino-6-(5'-phospho-D-ribitylamino)uracil + NADP+ <=> 5-Amino-6-(5'-phosphoribosylamino)uracil + NADPH + H+ (R03458, EC 1.1.1.193). Catalysed by diaminohydroxyphosphoribosylaminopyrimidine deaminase / 5-amino-6-(5-phosphoribosylamino)uracil reductase: Tbis_1371.
4. 5-Amino-6-(5'-phospho-D-ribitylamino)uracil <=> 5-Amino-6-(1-D-ribitylamino)uracil. Reaction R07280. No gene is listed for this step.
5. New starting compound: D-Ribulose 5-phosphate <=> L-3,4-Dihydroxybutan-2-one 4-phosphate. D-Ribulose 5-phosphate <=> L-3,4-Dihydroxybutan-2-one 4-phosphate + Formate (R07281, EC 4.1.99.12). Catalysed by 3,4-dihydroxy 2-butanone 4-phosphate synthase / GTP cyclohydrolase II: Tbis_1374.
6. 5-Amino-6-(1-D-ribitylamino)uracil + L-3,4-Dihydroxybutan-2-one 4-phosphate <=> 6,7-Dimethyl-8-(D-ribityl)lumazine. 5-Amino-6-(1-D-ribitylamino)uracil + L-3,4-Dihydroxybutan-2-one 4-phosphate <=> 6,7-Dimethyl-8-(D-ribityl)lumazine + 2 H2O + Orthophosphate (R04457, EC 2.5.1.78). Catalysed by 6,7-dimethyl-8-ribityllumazine synthase: Tbis_1375.
7. 6,7-Dimethyl-8-(D-ribityl)lumazine <=> Riboflavin. 2 6,7-Dimethyl-8-(D-ribityl)lumazine <=> Riboflavin + 5-Amino-6-(1-D-ribitylamino)uracil (R00066, EC 2.5.1.9). Catalysed by riboflavin synthase: Tbis_1372.
8. Riboflavin <=> FMN. ATP + Riboflavin <=> ADP + FMN (R00549, EC 2.7.1.26). Catalysed by riboflavin kinase / FMN adenylyltransferase: Tbis_1066.
9. FMN <=> FAD. ATP + FMN <=> Diphosphate + FAD (R00161, EC 2.7.7.2). Catalysed by riboflavin kinase / FMN adenylyltransferase: Tbis_1066.

## Reaction sequence 44
1. ADP <=> dADP. dADP + Thioredoxin disulfide + H2O <=> Thioredoxin + ADP (R02017, EC 1.17.4.1). Catalysed by ribonucleoside-diphosphate reductase alpha chain: Tbis_2425.
2. dADP <=> dATP. ATP + dADP <=> ADP + dATP (R01137, EC 2.7.4.6). Catalysed by nucleoside-diphosphate kinase: Tbis_2469.
3. New starting compound: GDP <=> dGDP. dGDP + Thioredoxin disulfide + H2O <=> GDP + Thioredoxin (R02019, EC 1.17.4.1). Catalysed by ribonucleoside-diphosphate reductase alpha chain: Tbis_2425.
4. dGDP <=> dGTP. ATP + dGDP <=> ADP + dGTP (R01857, EC 2.7.4.6). Catalysed by nucleoside-diphosphate kinase: Tbis_2469.
5. New starting compound: CDP <=> dCDP. dCDP + Thioredoxin disulfide + H2O <=> Thioredoxin + CDP (R02024, EC 1.17.4.1). Catalysed by ribonucleoside-diphosphate reductase alpha chain: Tbis_2425.
6. dCDP <=> dCTP. ATP + dCDP <=> ADP + dCTP (R02326, EC 2.7.4.6). Catalysed by nucleoside-diphosphate kinase: Tbis_2469.
7. New starting compound: UDP <=> dUDP. dUDP + Thioredoxin disulfide + H2O <=> Thioredoxin + UDP (R02018, EC 1.17.4.1). Catalysed by ribonucleoside-diphosphate reductase alpha chain: Tbis_2425.
8. dUDP <=> dUTP. ATP + dUDP <=> ADP + dUTP (R02331, EC 2.7.4.6). Catalysed by nucleoside-diphosphate kinase: Tbis_2469.

## Reaction sequence 45 (genes listed for only part of it)
1. L-Aspartate <=> 4-Phospho-L-aspartate. Reaction R00480 (Tbis_3528), as in step 1 of reaction sequence 6.
2. 4-Phospho-L-aspartate <=> L-Aspartate 4-semialdehyde. Reaction R02291 (Tbis_3527), as in step 2 of reaction sequence 6.
3. L-Aspartate 4-semialdehyde <=> L-Homoserine. Reaction R01773 (Tbis_0879), as in step 3 of reaction sequence 16. Alternatively: Reaction R01775 (Tbis_0879), as in step 3 of reaction sequence 16.
4. L-Homoserine <=> O-Succinyl-L-homoserine. Reaction R01777. No gene is listed for this step.
5. O-Succinyl-L-homoserine <=> L-Cystathionine. O-Succinyl-L-homoserine + L-Cysteine <=> L-Cystathionine + Succinate (R03260, EC 2.5.1.48). Catalysed by cystathionine gamma-synthase: Tbis_3117.
6. From the product of step 3: L-Homoserine <=> O-Phospho-L-homoserine. Reaction R01771 (Tbis_0885), as in step 4 of reaction sequence 16.
7. O-Phospho-L-homoserine <=> L-Cystathionine. Reaction R13363. No gene is listed for this step.
8. L-Cystathionine <=> L-Homocysteine. L-Cystathionine + H2O <=> L-Homocysteine + Ammonia + Pyruvate (R01286, EC 4.4.1.13). Catalysed by cysteine-S-conjugate beta-lyase: Tbis_2428.
9. L-Homocysteine <=> L-Methionine. 5-Methyltetrahydrofolate + L-Homocysteine <=> Tetrahydrofolate + L-Methionine (R00946, EC 2.1.1.13). Catalysed by 5-methyltetrahydrofolate--homocysteine methyltransferase: Tbis_1854.

## Reaction sequence 46 (genes listed for only part of it)
1. D-Glyceraldehyde 3-phosphate + Pyruvate <=> 1-Deoxy-D-xylulose 5-phosphate. Pyruvate + D-Glyceraldehyde 3-phosphate <=> 1-Deoxy-D-xylulose 5-phosphate + CO2 (R05636, EC 2.2.1.7). Catalysed by 1-deoxy-D-xylulose-5-phosphate synthase: Tbis_2270.
2. 1-Deoxy-D-xylulose 5-phosphate <=> 2-C-Methyl-D-erythritol 4-phosphate. 2-C-Methyl-D-erythritol 4-phosphate + NADP+ <=> 1-Deoxy-D-xylulose 5-phosphate + NADPH + H+ (R05688, EC 1.1.1.267). Catalysed by 1-deoxy-D-xylulose-5-phosphate reductoisomerase: Tbis_1039.
3. 2-C-Methyl-D-erythritol 4-phosphate <=> 4-(Cytidine 5'-diphospho)-2-C-methyl-D-erythritol. Reaction R05633. No gene is listed for this step.
4. 4-(Cytidine 5'-diphospho)-2-C-methyl-D-erythritol <=> 2-Phospho-4-(cytidine 5'-diphospho)-2-C-methyl-D-erythritol. 4-(Cytidine 5'-diphospho)-2-C-methyl-D-erythritol + ATP <=> 2-Phospho-4-(cytidine 5'-diphospho)-2-C-methyl-D-erythritol + ADP (R05634, EC 2.7.1.148). Catalysed by 4-diphosphocytidyl-2-C-methyl-D-erythritol kinase: Tbis_3165.
5. 2-Phospho-4-(cytidine 5'-diphospho)-2-C-methyl-D-erythritol <=> 2-C-Methyl-D-erythritol 2,4-cyclodiphosphate. 2-Phospho-4-(cytidine 5'-diphospho)-2-C-methyl-D-erythritol <=> 2-C-Methyl-D-erythritol 2,4-cyclodiphosphate + CMP (R05637, EC 4.6.1.12). Catalysed by 2-C-methyl-D-erythritol 2,4-cyclodiphosphate synthase: Tbis_0502.
6. 2-C-Methyl-D-erythritol 2,4-cyclodiphosphate <=> 1-Hydroxy-2-methyl-2-butenyl 4-diphosphate. 2-C-Methyl-D-erythritol 2,4-cyclodiphosphate + 2 Reduced ferredoxin <=> 1-Hydroxy-2-methyl-2-butenyl 4-diphosphate + H2O + 2 Oxidized ferredoxin (R08689, EC 1.17.7.1). Catalysed by (E)-4-hydroxy-3-methylbut-2-enyl-diphosphate synthase: Tbis_1041. Alternatively: 1-Hydroxy-2-methyl-2-butenyl 4-diphosphate + H2O + Oxidized flavodoxin <=> 2-C-Methyl-D-erythritol 2,4-cyclodiphosphate + Reduced flavodoxin (R10859, EC 1.17.7.3). Catalysed by (E)-4-hydroxy-3-methylbut-2-enyl-diphosphate synthase: Tbis_1041.
7. 1-Hydroxy-2-methyl-2-butenyl 4-diphosphate <=> Isopentenyl diphosphate. 1-Hydroxy-2-methyl-2-butenyl 4-diphosphate + 2 Reduced ferredoxin + 2 H+ <=> Isopentenyl diphosphate + 2 Oxidized ferredoxin + H2O (R05884, EC 1.17.7.4). Catalysed by 4-hydroxy-3-methylbut-2-en-1-yl diphosphate reductase: Tbis_3065.
8. Isopentenyl diphosphate <=> Dimethylallyl diphosphate (R01123, EC 5.3.3.2). Catalysed by isopentenyl-diphosphate Delta-isomerase: Tbis_3569.

## Reaction sequence 47
1. L-Glutamine <=> Carbamoyl phosphate. Reaction R00575 (Tbis_1355, Tbis_1354), as in step 2 of reaction sequence 17.
2. Carbamoyl phosphate <=> N-Carbamoyl-L-aspartate. Carbamoyl phosphate + L-Aspartate <=> Orthophosphate + N-Carbamoyl-L-aspartate (R01397, EC 2.1.3.2). Catalysed by aspartate carbamoyltransferase catalytic subunit: Tbis_1352.
3. N-Carbamoyl-L-aspartate <=> (S)-Dihydroorotate. (S)-Dihydroorotate + H2O <=> N-Carbamoyl-L-aspartate (R01993, EC 3.5.2.3). Catalysed by dihydroorotase: Tbis_1353.
4. (S)-Dihydroorotate <=> Orotate. (S)-Dihydroorotate + Quinone <=> Orotate + Hydroquinone (R01868, EC 1.3.5.2). Catalysed by dihydroorotate dehydrogenase: Tbis_3359. Alternatively: (S)-Dihydroorotate + NAD+ <=> Orotate + H+ + NADH (R01869, EC 1.3.1.14). Catalysed by dihydroorotate dehydrogenase electron transfer subunit: Tbis_1356; dihydroorotate dehydrogenase (NAD+) catalytic subunit: Tbis_1357.
5. Orotate + 5-Phospho-alpha-D-ribose 1-diphosphate <=> Orotidine 5'-phosphate. Orotidine 5'-phosphate + Diphosphate <=> Orotate + 5-Phospho-alpha-D-ribose 1-diphosphate (R01870, EC 2.4.2.10). Catalysed by orotate phosphoribosyltransferase: Tbis_0181.
6. Orotidine 5'-phosphate <=> UMP. Orotidine 5'-phosphate <=> UMP + CO2 (R00965, EC 4.1.1.23). Catalysed by orotidine-5'-phosphate decarboxylase: Tbis_1358.

## Reaction sequence 48 (genes listed for only part of it)
1. Chorismate <=> Isochorismate (R01717, EC 5.4.4.2). Catalysed by menaquinone-specific isochorismate synthase: Tbis_1717.
2. Isochorismate <=> 2-Succinyl-5-enolpyruvyl-6-hydroxy-3-cyclohexene-1-carboxylate. Isochorismate + 2-Oxoglutarate <=> 2-Succinyl-5-enolpyruvyl-6-hydroxy-3-cyclohexene-1-carboxylate + CO2 (R08165, EC 2.2.1.9). Catalysed by 2-succinyl-5-enolpyruvyl-6-hydroxy-3-cyclohexene-1-carboxylate synthase: Tbis_1708.
3. 2-Succinyl-5-enolpyruvyl-6-hydroxy-3-cyclohexene-1-carboxylate <=> (1R,6R)-6-Hydroxy-2-succinylcyclohexa-2,4-diene-1-carboxylate. Reaction R08166. No gene is listed for this step.
4. (1R,6R)-6-Hydroxy-2-succinylcyclohexa-2,4-diene-1-carboxylate <=> 2-Succinylbenzoate. 2-Succinylbenzoate + H2O <=> (1R,6R)-6-Hydroxy-2-succinylcyclohexa-2,4-diene-1-carboxylate (R04031, EC 4.2.1.113). Catalysed by o-succinylbenzoate synthase: Tbis_2001, Tbis_2170.
5. 2-Succinylbenzoate <=> 2-Succinylbenzoyl-CoA. ATP + 2-Succinylbenzoate + CoA <=> AMP + Diphosphate + 2-Succinylbenzoyl-CoA (R04030, EC 6.2.1.26). Catalysed by o-succinylbenzoate---CoA ligase: Tbis_1706.
6. 2-Succinylbenzoyl-CoA <=> 1,4-Dihydroxy-2-naphthoyl-CoA. 2-Succinylbenzoyl-CoA <=> 1,4-Dihydroxy-2-naphthoyl-CoA + H2O (R07263, EC 4.1.3.36). Catalysed by naphthoate synthase: Tbis_1707.
7. 1,4-Dihydroxy-2-naphthoyl-CoA <=> 1,4-Dihydroxy-2-naphthoate. Reaction R07262. No gene is listed for this step.
8. 1,4-Dihydroxy-2-naphthoate + all-trans-Polyprenyl diphosphate <=> Demethylmenaquinol. all-trans-Polyprenyl diphosphate + 1,4-Dihydroxy-2-naphthoate <=> Demethylmenaquinol + Diphosphate + CO2 (R10757, EC 2.5.1.74). Catalysed by 1,4-dihydroxy-2-naphthoate polyprenyltransferase: Tbis_1071.
9. Demethylmenaquinol <=> Menaquinol. Demethylmenaquinol + S-Adenosyl-L-methionine <=> Menaquinol + S-Adenosyl-L-homocysteine (R09736, EC 2.1.1.163). Catalysed by demethylmenaquinone methyltransferase / 2-methoxy-6-polyprenyl-1,4-benzoquinol methylase: Tbis_0278.

## Reaction sequence 49 (genes listed for only part of it)
1. Phosphoenolpyruvate + D-Erythrose 4-phosphate <=> 2-Dehydro-3-deoxy-D-arabino-heptonate 7-phosphate. Phosphoenolpyruvate + D-Erythrose 4-phosphate + H2O <=> 2-Dehydro-3-deoxy-D-arabino-heptonate 7-phosphate + Orthophosphate (R01826, EC 2.5.1.54). Catalysed by 3-deoxy-7-phosphoheptulonate synthase: Tbis_1899; 3-deoxy-7-phosphoheptulonate synthase: Tbis_1328, Tbis_1424.
2. 2-Dehydro-3-deoxy-D-arabino-heptonate 7-phosphate <=> 3-Dehydroquinate. 2-Dehydro-3-deoxy-D-arabino-heptonate 7-phosphate <=> 3-Dehydroquinate + Orthophosphate (R03083, EC 4.2.3.4). Catalysed by 3-dehydroquinate synthase: Tbis_2208.
3. 3-Dehydroquinate <=> 3-Dehydroshikimate. 3-Dehydroquinate <=> 3-Dehydroshikimate + H2O (R03084, EC 4.2.1.10). Catalysed by 3-dehydroquinate dehydratase II: Tbis_2207.
4. 3-Dehydroshikimate <=> Shikimate. Reaction R02413. No gene is listed for this step.
5. Shikimate <=> Shikimate 3-phosphate. ATP + Shikimate <=> ADP + Shikimate 3-phosphate (R02412, EC 2.7.1.71). Catalysed by shikimate kinase: Tbis_2209, Tbis_2743.
6. Shikimate 3-phosphate <=> 5-O-(1-Carboxyvinyl)-3-phosphoshikimate. Phosphoenolpyruvate + Shikimate 3-phosphate <=> Orthophosphate + 5-O-(1-Carboxyvinyl)-3-phosphoshikimate (R03460, EC 2.5.1.19). Catalysed by 3-phosphoshikimate 1-carboxyvinyltransferase: Tbis_2927.
7. 5-O-(1-Carboxyvinyl)-3-phosphoshikimate <=> Chorismate. 5-O-(1-Carboxyvinyl)-3-phosphoshikimate <=> Chorismate + Orthophosphate (R01714, EC 4.2.3.5). Catalysed by chorismate synthase: Tbis_2210.

## Reaction sequence 50
1. 5-Amino-6-(1-D-ribitylamino)uracil <=> 5-Amino-5-(4-hydroxybenzyl)-6-(D-ribitylimino)-5,6-dihydrouracil. 5-Amino-6-(1-D-ribitylamino)uracil + L-Tyrosine + S-Adenosyl-L-methionine <=> 5-Amino-5-(4-hydroxybenzyl)-6-(D-ribitylimino)-5,6-dihydrouracil + Iminoglycine + L-Methionine + 5'-Deoxyadenosine (R12161, EC 2.5.1.147). Catalysed by FO synthase: Tbis_0746.
2. 5-Amino-5-(4-hydroxybenzyl)-6-(D-ribitylimino)-5,6-dihydrouracil <=> 7,8-Didemethyl-8-hydroxy-5-deazariboflavin. 5-Amino-5-(4-hydroxybenzyl)-6-(D-ribitylimino)-5,6-dihydrouracil + S-Adenosyl-L-methionine <=> 7,8-Didemethyl-8-hydroxy-5-deazariboflavin + Ammonia + L-Methionine + 5'-Deoxyadenosine (R12162, EC 4.3.1.32). Catalysed by FO synthase: Tbis_0746.
3. New starting compound: (2S)-2-Phospholactate <=> (2S)-Lactyl-2-diphospho-5'-guanosine. (2S)-2-Phospholactate + GTP <=> (2S)-Lactyl-2-diphospho-5'-guanosine + Diphosphate (R09397, EC 2.7.7.68). Catalysed by 2-phospho-L-lactate/phosphoenolpyruvate guanylyltransferase: Tbis_2795.
4. (2S)-Lactyl-2-diphospho-5'-guanosine + 7,8-Didemethyl-8-hydroxy-5-deazariboflavin <=> Coenzyme F420-0. 7,8-Didemethyl-8-hydroxy-5-deazariboflavin + (2S)-Lactyl-2-diphospho-5'-guanosine <=> Coenzyme F420-0 + GMP (R09398, EC 2.7.8.28). Catalysed by LPPG:FO 2-phospho-L-lactate transferase: Tbis_0749.
5. Coenzyme F420-0 <=> Coenzyme F420-1. Coenzyme F420-0 + GTP + L-Glutamate <=> Coenzyme F420-1 + GDP + Orthophosphate (R09399, EC 6.3.2.31). Catalysed by dehydro coenzyme F420 reductase / coenzyme F420-0:L-glutamate ligase / coenzyme F420-1:gamma-L-glutamate ligase: Tbis_0748.
6. Coenzyme F420-1 <=> Coenzyme F420. Coenzyme F420-1 + GTP + L-Glutamate <=> Coenzyme F420 + GDP + Orthophosphate (R09400, EC 6.3.2.34). Catalysed by dehydro coenzyme F420 reductase / coenzyme F420-0:L-glutamate ligase / coenzyme F420-1:gamma-L-glutamate ligase: Tbis_0748.

## Reaction sequence 51
1. UDP <=> dUDP. Reaction R02018 (Tbis_2425), as in step 7 of reaction sequence 44.
2. dUDP <=> dUTP. Reaction R02331 (Tbis_2469), as in step 8 of reaction sequence 44.
3. dUTP <=> dUMP. dUTP + H2O <=> dUMP + Diphosphate (R02100, EC 3.6.1.23). Catalysed by dUTP diphosphatase: Tbis_2290.
4. dUMP <=> dTMP. 5,10-Methylenetetrahydrofolate + dUMP + NADPH + H+ <=> Tetrahydrofolate + dTMP + NADP+ (R06613, EC 2.1.1.148). Catalysed by thymidylate synthase (FAD): Tbis_1689.
5. dTMP <=> dTDP. ATP + dTMP <=> ADP + dTDP (R02094, EC 2.7.4.9). Catalysed by dTMP kinase: Tbis_3467.
6. dTDP <=> dTTP. ATP + dTDP <=> ADP + dTTP (R02093, EC 2.7.4.6). Catalysed by nucleoside-diphosphate kinase: Tbis_2469.

## Reaction sequence 52 (genes listed for only part of it)
1. Sulfur-carrier protein <=> Adenylyl-[sulfur-carrier protein]. Reaction R07459. No gene is listed for this step.
2. Adenylyl-[sulfur-carrier protein] <=> Thiocarboxy-[sulfur-carrier protein]. [Enzyme]-S-sulfanylcysteine + Adenylyl-[sulfur-carrier protein] + Reduced acceptor <=> AMP + Thiocarboxy-[sulfur-carrier protein] + [Enzyme]-cysteine + Acceptor (R07461, EC 2.8.1.4). Catalysed by tRNA uracil 4-sulfurtransferase: Tbis_1327.
3. New starting compound: Glycine <=> Iminoglycine. Glycine + Oxygen <=> Iminoglycine + Hydrogen peroxide (R07463, EC 1.4.3.19). Catalysed by glycine oxidase: Tbis_1340.
4. 1-Deoxy-D-xylulose 5-phosphate + Iminoglycine + Thiocarboxy-[sulfur-carrier protein] <=> 2-[(2R,5Z)-2-Carboxy-4-methylthiazol-5(2H)-ylidene]ethyl phosphate. 1-Deoxy-D-xylulose 5-phosphate + Iminoglycine + Thiocarboxy-[sulfur-carrier protein] <=> 2-[(2R,5Z)-2-Carboxy-4-methylthiazol-5(2H)-ylidene]ethyl phosphate + Sulfur-carrier protein + 2 H2O (R10247, EC 2.8.1.10). Catalysed by thiazole synthase: Tbis_1338.
5. 2-[(2R,5Z)-2-Carboxy-4-methylthiazol-5(2H)-ylidene]ethyl phosphate <=> 2-(2-Carboxy-4-methylthiazol-5-yl)ethyl phosphate. Reaction R09977. No gene is listed for this step.
6. New starting compound: Aminoimidazole ribotide <=> 4-Amino-2-methyl-5-(phosphooxymethyl)pyrimidine. Reaction R03472. No gene is listed for this step.
7. 4-Amino-2-methyl-5-(phosphooxymethyl)pyrimidine <=> 4-Amino-5-hydroxymethyl-2-methylpyrimidine diphosphate. ATP + 4-Amino-2-methyl-5-(phosphooxymethyl)pyrimidine <=> ADP + 4-Amino-5-hydroxymethyl-2-methylpyrimidine diphosphate (R04509, EC 2.7.4.7). Catalysed by hydroxymethylpyrimidine/phosphomethylpyrimidine kinase: Tbis_2787.
8. 4-Amino-5-hydroxymethyl-2-methylpyrimidine diphosphate + 2-(2-Carboxy-4-methylthiazol-5-yl)ethyl phosphate <=> Thiamin monophosphate. 4-Amino-5-hydroxymethyl-2-methylpyrimidine diphosphate + 2-(2-Carboxy-4-methylthiazol-5-yl)ethyl phosphate <=> Thiamin monophosphate + Diphosphate + CO2 (R10712, EC 2.5.1.3). Catalysed by thiamine-phosphate pyrophosphorylase: Tbis_1343.
9. Thiamin monophosphate <=> Thiamin diphosphate. ATP + Thiamin monophosphate <=> ADP + Thiamin diphosphate (R00617, EC 2.7.4.16). Catalysed by thiamine-monophosphate kinase: Tbis_2789.

## Reaction sequence 53 (genes listed for only part of it)
1. Oxaloacetate + Propanoyl-CoA <=> 2-Methylcitrate. 2-Methylcitrate + CoA <=> Propanoyl-CoA + Oxaloacetate + H2O (R00931, EC 2.3.3.5). Catalysed by 2-methylcitrate synthase: Tbis_0663.
2. 2-Methylcitrate <=> 2-Methyl-trans-aconitate. Reaction R11263. No gene is listed for this step.
3. 2-Methyl-trans-aconitate <=> (Z)-But-2-ene-1,2,3-tricarboxylate. Reaction R11264. No gene is listed for this step.
4. (Z)-But-2-ene-1,2,3-tricarboxylate <=> (2S,3R)-3-Hydroxybutane-1,2,3-tricarboxylate. (2S,3R)-3-Hydroxybutane-1,2,3-tricarboxylate <=> (Z)-But-2-ene-1,2,3-tricarboxylate + H2O (R04425, EC 4.2.1.99). Catalysed by aconitate hydratase A / 2-methylisocitrate dehydratase: Tbis_2276.
5. (2S,3R)-3-Hydroxybutane-1,2,3-tricarboxylate <=> Succinate. (2S,3R)-3-Hydroxybutane-1,2,3-tricarboxylate <=> Pyruvate + Succinate (R00409, EC 4.1.3.30). Catalysed by isocitrate/methylisocitrate lyase: Tbis_1865.
6. Succinate <=> Fumarate. Reaction R02164 (Tbis_3050, Tbis_3051), as in step 8 of reaction sequence 38.
7. Fumarate <=> (S)-Malate. Reaction R01082 (Tbis_3082, Tbis_3085), as in step 9 of reaction sequence 38.
8. (S)-Malate <=> Oxaloacetate. Reaction R00342 (Tbis_2659), as in step 6 of reaction sequence 15.

## Reaction sequence 54 (genes listed for only part of it)
1. Xanthine <=> Urate. Reaction R02103 or R02107. No gene is listed for this step.
2. Urate <=> 5-Hydroxyisourate. Urate + Oxygen + H2O <=> 5-Hydroxyisourate + Hydrogen peroxide (R02106, EC 1.7.3.3). Catalysed by urate oxidase: Tbis_2592.
3. 5-Hydroxyisourate <=> 5-Hydroxy-2-oxo-4-ureido-2,5-dihydro-1H-imidazole-5-carboxylate. 5-Hydroxyisourate + H2O <=> 5-Hydroxy-2-oxo-4-ureido-2,5-dihydro-1H-imidazole-5-carboxylate (R06601, EC 3.5.2.17). Catalysed by 5-hydroxyisourate hydrolase: Tbis_1333.
4. 5-Hydroxy-2-oxo-4-ureido-2,5-dihydro-1H-imidazole-5-carboxylate <=> (S)-Allantoin. 5-Hydroxy-2-oxo-4-ureido-2,5-dihydro-1H-imidazole-5-carboxylate <=> (S)-Allantoin + CO2 (R06604, EC 4.1.1.97). Catalysed by 2-oxo-4-hydroxy-4-carboxy-5-ureidoimidazoline decarboxylase: Tbis_1332.
5. (S)-Allantoin <=> Allantoate. (S)-Allantoin + H2O <=> Allantoate (R02425, EC 3.5.2.5). Catalysed by allantoinase: Tbis_2590.
6. Allantoate <=> Urea. Allantoate + H2O <=> (S)-Ureidoglycolate + Urea (R02422, EC 3.5.3.4). Catalysed by allantoicase: Tbis_2589.

## Reaction sequence 55 (genes listed for only part of it)
1. L-Tryptophan <=> L-Formylkynurenine. L-Tryptophan + Oxygen <=> L-Formylkynurenine (R00678, EC 1.13.11.11). Catalysed by tryptophan 2,3-dioxygenase: Tbis_0143.
2. L-Formylkynurenine <=> L-Kynurenine. Reaction R01959. No gene is listed for this step.
3. L-Kynurenine <=> 3-Hydroxy-L-kynurenine. Reaction R01960. No gene is listed for this step.
4. 3-Hydroxy-L-kynurenine <=> 3-Hydroxyanthranilate. 3-Hydroxy-L-kynurenine + H2O <=> 3-Hydroxyanthranilate + L-Alanine (R02668, EC 3.7.1.3). Catalysed by kynureninase: Tbis_3396.
5. 3-Hydroxyanthranilate <=> 2-Amino-3-carboxymuconate semialdehyde. Reaction R02665. No gene is listed for this step.
6. 2-Amino-3-carboxymuconate semialdehyde <=> Quinolinate. Quinolinate + H2O <=> 2-Amino-3-carboxymuconate semialdehyde (R04293). Non-enzymatic.
7. Quinolinate <=> Nicotinate D-ribonucleotide. Reaction R03348 (Tbis_3424), as in step 3 of reaction sequence 21.
8. Nicotinate D-ribonucleotide <=> Deamino-NAD+. Reaction R03005 (Tbis_2453), as in step 4 of reaction sequence 21.
9. Deamino-NAD+ <=> NAD+. Reaction R00257 (Tbis_1253), as in step 5 of reaction sequence 21.

## Reaction sequence 56 (genes listed for only part of it)
1. Sedoheptulose 7-phosphate <=> D-glycero-beta-D-manno-Heptose 7-phosphate (R05645, EC 5.3.1.28). Catalysed by D-sedoheptulose 7-phosphate isomerase: Tbis_2616, Tbis_2617, Tbis_2640, Tbis_3233.
2. D-glycero-beta-D-manno-Heptose 7-phosphate <=> D-glycero-beta-D-manno-Heptose 1,7-bisphosphate. ATP + D-glycero-beta-D-manno-Heptose 7-phosphate <=> ADP + D-glycero-beta-D-manno-Heptose 1,7-bisphosphate (R05646, EC 2.7.1.167). Catalysed by D-beta-D-heptose 7-phosphate kinase / D-beta-D-heptose 1-phosphate adenosyltransferase: Tbis_2639.
3. D-glycero-beta-D-manno-Heptose 1,7-bisphosphate <=> D-glycero-beta-D-manno-Heptose 1-phosphate. D-glycero-beta-D-manno-Heptose 1,7-bisphosphate + H2O <=> D-glycero-beta-D-manno-Heptose 1-phosphate + Orthophosphate (R05647, EC 3.1.3.82). Catalysed by D-glycero-D-manno-heptose 1,7-bisphosphate phosphatase: Tbis_2645.
4. D-glycero-beta-D-manno-Heptose 1-phosphate <=> ADP-D-glycero-beta-D-manno-heptose. ATP + D-glycero-beta-D-manno-Heptose 1-phosphate <=> Diphosphate + ADP-D-glycero-beta-D-manno-heptose (R05644, EC 2.7.7.70). Catalysed by D-beta-D-heptose 7-phosphate kinase / D-beta-D-heptose 1-phosphate adenosyltransferase: Tbis_2639.
5. ADP-D-glycero-beta-D-manno-heptose <=> ADP-L-glycero-beta-D-manno-heptose. Reaction R05176. No gene is listed for this step.

## Reaction sequence 57 (genes listed for only part of it)
1. L-Tyrosine <=> 3-(4-Hydroxyphenyl)pyruvate. L-Tyrosine + 2-Oxoglutarate <=> 3-(4-Hydroxyphenyl)pyruvate + L-Glutamate (R00734, EC 2.6.1.1, 2.6.1.9). Catalysed by aspartate aminotransferase: Tbis_0535, Tbis_2568; histidinol-phosphate aminotransferase: Tbis_0166, Tbis_1435.
2. 3-(4-Hydroxyphenyl)pyruvate <=> Homogentisate. 3-(4-Hydroxyphenyl)pyruvate + Oxygen <=> Homogentisate + CO2 (R02521, EC 1.13.11.27). Catalysed by 4-hydroxyphenylpyruvate dioxygenase: Tbis_3108.
3. Homogentisate <=> 4-Maleylacetoacetate. Homogentisate + Oxygen <=> 4-Maleylacetoacetate (R02519, EC 1.13.11.5). Catalysed by homogentisate 1,2-dioxygenase: Tbis_1107.
4. 4-Maleylacetoacetate <=> 4-Fumarylacetoacetate. Reaction R03181. No gene is listed for this step.
5. 4-Fumarylacetoacetate <=> Acetoacetate + Fumarate. Acetoacetate + Fumarate <=> 4-Fumarylacetoacetate + H2O (R01364, EC 3.7.1.2). Catalysed by fumarylacetoacetase: Tbis_1109.

## Reaction sequence 58 (genes listed for only part of it)
1. L-Valine <=> 3-Methyl-2-oxobutanoic acid. Reaction R01214 (Tbis_2096, Tbis_2811), as in step 5 of reaction sequence 2.
2. 3-Methyl-2-oxobutanoic acid <=> 2-Dehydropantoate. 5,10-Methylenetetrahydrofolate + 3-Methyl-2-oxobutanoic acid + H2O <=> Tetrahydrofolate + 2-Dehydropantoate (R01226, EC 2.1.2.11). Catalysed by 3-methyl-2-oxobutanoate hydroxymethyltransferase: Tbis_1249.
3. 2-Dehydropantoate <=> (R)-Pantoate. Reaction R02472. No gene is listed for this step.
4. New starting compound: L-Aspartate <=> beta-Alanine. L-Aspartate <=> beta-Alanine + CO2 (R00489, EC 4.1.1.11). Catalysed by aspartate 1-decarboxylase: Tbis_3425.

The pathway described above: Metabolic pathways - Thermobispora bispora
KEGG pathway tbi01100
